B_fragilis_NCTC9343 (cumbof/muODE): thiamine salvage IV (yeast)
Organism: an organism or community that the file does not name
5 reactions and 6 genes.

1. ATP:4-amino-5-hydroxymethyl-2-methylpyrimidine 5-phosphotransferase, EC 2.7.1.49
   ATP + Toxopyrimidine => H+ + ADP + 4-Amino-5-phosphomethyl-2-methylpyrimidine  (cytosol)
   Genes: NC_003228_3_2275

2. ATP:4-amino-2-methyl-5-phosphomethylpyrimidine phosphotransferase, EC 2.7.4.7
   H+ + ATP + 4-Amino-5-phosphomethyl-2-methylpyrimidine <=> ADP + 4-Amino-2-methyl-5-diphosphomethylpyrimidine  (cytosol)
   Genes: NC_003228_3_2275

3. 2-methyl-4-amino-5-hydroxymethylpyrimidine-diphosphate:4-methyl-5-(2-phosphoethyl)-thiazole 2-methyl-4-aminopyridine-5-methenyltransferase, EC 2.5.1.3
   4-Methyl-5--2-phosphoethyl-thiazole + 4-Amino-2-methyl-5-diphosphomethylpyrimidine => PPi + Thiamine phosphate  (cytosol)
   Genes: NC_003228_3_2490

4. thiamin monophosphate phosphohydrolase, EC 3.1.3.2, 3.1.3.1
   H2O + Thiamine phosphate => Phosphate + Thiamin  (cytosol)
   Genes: NC_003228_3_3208 or NC_003228_3_3957 or NC_003228_3_4255 or NC_003228_3_939

5. thiamine-phosphate diphosphorylase, EC 2.5.1.3
   H+ + 4-Amino-2-methyl-5-diphosphomethylpyrimidine + 2-(2-Carboxy-4-methylthiazol-5-yl)ethyl phosphate => CO2 + PPi + Thiamine phosphate  (cytosol)
   Genes: NC_003228_3_2490